1114_or_mb1_mdr_rdr_dp_mb2_lib_bz_fix (JorgeAEP/JorgeEspejel_MasterThesis): Lipid Metabolism
Organism: an organism or community that the file does not name
5 reactions and 3 genes.
The model file names no subsystems; reactions are grouped by the subsystem or pathway that their identifiers have in BiGG, VMH, KEGG or MetaCyc, so a group may be only a fragment of its pathway.

- (S)-3-Methyl-2-oxopentanoate + H+ + Lipoamide → S-(2-Methylbutanoyl)-dihydrolipoamide + CO2 in the cytosol. 3-Methyl-2-oxopentanoate:lipoamide oxidoreductase(decarboxylating and acceptor-2-methylpropanoylating) (EC 1.2.4.4), encoded by OCMEHE_02154 and OCMEHE_02155.
- S-(2-Methylbutanoyl)-dihydrolipoamide + Coenzyme A ⇌ 2-Methylbutanoyl-CoA + Dihydrolipoamide in the cytosol. S-2-methylbutanoyl-CoA enzyme N6-dihydrolipoyllysine, encoded by OCMEHE_02156.
- Coenzyme A + H+ + S-(2-Methylpropanoyl)-dihydrolipoamide ⇌ Dihydrolipoamide + Isobutyryl-CoA in the cytosol. BKDC, encoded by OCMEHE_02156.
- 3-Methyl-2-oxobutanoate + Lipoamide → CO2 + S-(2-Methylpropanoyl)-dihydrolipoamide in the cytosol. BKDA2, encoded by OCMEHE_02154 and OCMEHE_02155.
- Coenzyme A + Myristoyl-ACP (n-C14:0ACP) ⇌ Acyl carrier protein + Tetradecanoyl-CoA (n-C14:0CoA) in the cytosol. Tetradecanoyl-ACP acyl-carrier-protein transferase, no gene assigned.

Genes: OCMEHE_02154, OCMEHE_02155, OCMEHE_02156